Metabolic pathways - Mesoterricola sediminis (part 6 of 6)
KEGG pathway msea01100
Organism: Mesoterricola sediminis (Prokaryotes > Bacteria > Acidobacteriota > Mesoterricola)
Derived from the reference map by orthology, which does not show that the pathway is active here.

Further reactions:
- dCDP <=> dCMP. ATP + dCMP <=> ADP + dCDP (R01665, EC 2.7.4.25). Catalysed by CMP/dCMP kinase: cmk.
- dCDP <=> dCMP. dCDP + H2O <=> dCMP + Orthophosphate (R01667, EC 3.6.1.12). Catalysed by dCTP diphosphatase: METESE_24240.
- Links Enzyme N6-(lipoyl)lysine + 4-Methyl-2-oxopentanoate and [Dihydrolipoyllysine-residue (2-methylpropanoyl)transferase] S-(3-methylbutanoyl)dihydrolipoyllysine. 4-Methyl-2-oxopentanoate + Enzyme N6-(lipoyl)lysine <=> [Dihydrolipoyllysine-residue (2-methylpropanoyl)transferase] S-(3-methylbutanoyl)dihydrolipoyllysine + CO2 (R01702, EC 1.2.4.4). Catalysed by 2-oxoisovalerate dehydrogenase E1 component: METESE_05910, METESE_27380.
- 4-Methyl-2-oxopentanoate <=> 3-Methylbutanoyl-CoA. 4-Methyl-2-oxopentanoate + CoA + 2 Oxidized ferredoxin <=> 3-Methylbutanoyl-CoA + CO2 + 2 Reduced ferredoxin + H+ (R08566, EC 1.2.7.7). Catalysed by 2-oxoisovalerate ferredoxin oxidoreductase beta subunit: METESE_27950.
- L-Alanine <=> D-Alanine (R00401, EC 5.1.1.1). Catalysed by alanine racemase: METESE_25420.
- Formate <=> CO2. Formate + NAD+ <=> H+ + CO2 + NADH (R00519, EC 1.17.1.9). Catalysed by formate dehydrogenase iron-sulfur subunit: METESE_33090.
- L-Citrulline <=> L-Arginine. L-Arginine + H2O <=> L-Citrulline + Ammonia (R00552, EC 3.5.3.6). Catalysed by arginine deiminase: arcA2 (METESE_27000).
- 4-Guanidinobutanamide <=> 4-Guanidinobutanoate. 4-Guanidinobutanamide + H2O <=> 4-Guanidinobutanoate + Ammonia (R03180, EC 3.5.1.4). Catalysed by amidase: METESE_05600.
- Indole <=> L-Tryptophan. L-Tryptophan + H2O <=> Indole + Pyruvate + Ammonia (R00673, EC 4.1.99.1). Catalysed by tryptophanase: tnaA (METESE_22410).
- Indole <=> L-Tryptophan. L-Serine + Indole <=> L-Tryptophan + H2O (R00674, EC 4.2.1.20). Catalysed by tryptophan synthase alpha chain: trpA; tryptophan synthase beta chain: METESE_21320.
- O-Phospho-L-serine <=> L-Cysteine. O-Phospho-L-serine + Hydrogen sulfide <=> L-Cysteine + Orthophosphate (R07274, EC 2.5.1.47). Catalysed by cysteine synthase: METESE_22700, METESE_35190.
- Thymine <=> Thymidine. Thymidine + Orthophosphate <=> Thymine + 2-Deoxy-D-ribose 1-phosphate (R01570, EC 2.4.2.2). Catalysed by pyrimidine-nucleoside phosphorylase: pdp.
- Thymidine <=> dTMP. ATP + Thymidine <=> ADP + dTMP (R01567, EC 2.7.1.21). Catalysed by thymidine kinase: tdk2 (METESE_13380).
- dTTP <=> dTMP. dTTP + H2O <=> dTMP + Diphosphate (R11323, EC 3.6.1.9, 3.6.1.-). Catalysed by nucleoside triphosphate diphosphatase: mazG; nucleoside triphosphate pyrophosphatase: maf-2.
- Thymidine <=> dTMP. dTMP + H2O <=> Thymidine + Orthophosphate (R01569, EC 3.1.3.5). Catalysed by 5'-nucleotidase: METESE_06990, METESE_21070; 5'/3'-nucleotidase: surE.
- 3-Hydroxypimeloyl-CoA <=> 3-Oxopimeloyl-CoA. 3-Hydroxypimeloyl-CoA + NAD+ <=> 3-Oxopimeloyl-CoA + NADH + H+ (R05305, EC 1.1.1.35). Catalysed by 3-hydroxyacyl-CoA dehydrogenase / enoyl-CoA hydratase / 3-hydroxybutyryl-CoA epimerase / enoyl-CoA isomerase: fadB.
- 3-Oxopimeloyl-CoA <=> Glutaryl-CoA. 3-Oxopimeloyl-CoA + CoA <=> Glutaryl-CoA + Acetyl-CoA (R05586, EC 2.3.1.16). Catalysed by acetyl-CoA acyltransferase: fadA.
- Biotin <=> Biotinyl-5'-AMP. ATP + Biotin <=> Diphosphate + Biotinyl-5'-AMP (R01074, EC 6.3.4.15). Catalysed by BirA family transcriptional regulator, biotin operon repressor / biotin---[acetyl-CoA-carboxylase] ligase: METESE_13410.
- Biotinyl-5'-AMP <=> Holo-[carboxylase]. Biotinyl-5'-AMP + Apo-[carboxylase] <=> AMP + Holo-[carboxylase] (R05145, EC 6.3.4.15). Catalysed by BirA family transcriptional regulator, biotin operon repressor / biotin---[acetyl-CoA-carboxylase] ligase: METESE_13410.
- HCO3- <=> CO2. HCO3- + H+ <=> CO2 + H2O (R10092, EC 4.2.1.1). Catalysed by carbonic anhydrase: METESE_06980, METESE_10420; carbonic anhydrase: METESE_06650.
- Starch <=> Dextrin. Starch <=> Dextrin + Maltose (R02112, EC 3.2.1.1). Catalysed by alpha-amylase: METESE_08000; maltose alpha-D-glucosyltransferase / alpha-amylase: METESE_05100.
- Maltodextrin <=> Maltose. Maltodextrin + H2O <=> Maltose (R11262, EC 3.2.1.1). Catalysed by alpha-amylase: METESE_08000; maltose alpha-D-glucosyltransferase / alpha-amylase: METESE_05100.
- Maltose <=> D-Glucose. Maltose + H2O <=> 2 D-Glucose (R00028, EC 3.2.1.20). Catalysed by alpha-glucosidase: aglA, METESE_25580.
- Maltose <=> alpha,alpha-Trehalose (R01557, EC 5.4.99.16). Catalysed by maltose alpha-D-glucosyltransferase / alpha-amylase: METESE_05100.
- S-Adenosyl-L-homocysteine <=> S-Inosyl-L-homocysteine. S-Adenosyl-L-homocysteine + H2O <=> S-Inosyl-L-homocysteine + Ammonia (R00193, EC 3.5.4.28). Catalysed by 5-methylthioadenosine/S-adenosylhomocysteine deaminase: METESE_28550.
- 7,8-Dihydrobiopterin <=> Biopterin. 7,8-Dihydrobiopterin + NADP+ <=> Biopterin + NADPH + H+ (R12644, EC 1.5.1.33). Catalysed by pteridine reductase: METESE_26010.
- Tetrahydrobiopterin <=> Biopterin. Tetrahydrobiopterin + 2 NADP+ <=> Biopterin + 2 NADPH + 2 H+ (R01812, EC 1.5.1.33). Catalysed by pteridine reductase: METESE_26010.
- Tetrahydrobiopterin <=> 4a-Hydroxytetrahydrobiopterin. L-Phenylalanine + Tetrahydrobiopterin + Oxygen <=> L-Tyrosine + 4a-Hydroxytetrahydrobiopterin (R07211, EC 1.14.16.1). Catalysed by phenylalanine-4-hydroxylase: METESE_32290.
- 4a-Hydroxytetrahydrobiopterin <=> Dihydrobiopterin. 4a-Hydroxytetrahydrobiopterin <=> Dihydrobiopterin + H2O (R04734, EC 4.2.1.96). Catalysed by 4a-hydroxytetrahydrobiopterin dehydratase: METESE_32280.
- Tetrahydrobiopterin <=> 7,8-Dihydrobiopterin. Tetrahydrobiopterin + NADP+ <=> 7,8-Dihydrobiopterin + NADPH + H+ (R11765, EC 1.5.1.33). Catalysed by pteridine reductase: METESE_26010.
- O-Acetyl-L-serine <=> S-Sulfo-L-cysteine. O-Acetyl-L-serine + Thiosulfate <=> S-Sulfo-L-cysteine + Acetate (R03132, EC 2.5.1.144). Catalysed by S-sulfo-L-cysteine synthase (O-acetyl-L-serine-dependent): METESE_35830.
- Naringenin <=> Naringenin 7-O-beta-D-glucoside. Naringenin 7-O-beta-D-glucoside + H2O <=> Naringenin + beta-D-Glucose (R13081, EC 3.2.1.21). Catalysed by beta-glucosidase: nagZ; beta-glucosidase: METESE_10110.
- (S)-4-Hydroxymandelonitrile <=> Dhurrin. Dhurrin + H2O <=> (S)-4-Hydroxymandelonitrile + beta-D-Glucose (R10035, EC 3.2.1.21). Catalysed by beta-glucosidase: nagZ; beta-glucosidase: METESE_10110.
- 3-Dehydrosphinganine <=> Oxidized ceramide. 3-Dehydrosphinganine + Acyl-CoA <=> Oxidized ceramide + CoA (R13552, EC 2.3.1.-). Catalysed by bacterial ceramide synthase: METESE_21160.
- N-Acylsphingosine <=> Glucosylceramide. Glucosylceramide + H2O <=> D-Glucose + N-Acylsphingosine (R01498, EC 3.2.1.45). Catalysed by glucosylceramidase: srfJ (METESE_29640).
- Reduced FMN <=> Dimethylbenzimidazole. Reduced FMN + Oxygen <=> Dimethylbenzimidazole + D-Erythrose 4-phosphate + H2O (R09083, EC 1.13.11.79). Catalysed by 5,6-dimethylbenzimidazole synthase: METESE_00470.
- Reduced FMN <=> Prenylated FMNH2. Dimethylallyl phosphate + Reduced FMN <=> Prenylated FMNH2 + Orthophosphate (R11225, EC 2.5.1.129). Catalysed by flavin prenyltransferase: ubiX, METESE_09970.
- Molybdoenzyme molybdenum cofactor <=> Cytidylyl molybdenum cofactor. Molybdoenzyme molybdenum cofactor + CTP <=> Cytidylyl molybdenum cofactor + Diphosphate (R11582, EC 2.7.7.76). Catalysed by molybdenum cofactor cytidylyltransferase: METESE_15300.
- Acrylic acid <=> Propanoate (R13556, EC 1.3.-.-). Catalysed by acrylate reductase flavoprotein subunit: METESE_19650, METESE_25360.
- Propanoate <=> Propanoyl-CoA. ATP + Propanoate + CoA <=> AMP + Diphosphate + Propanoyl-CoA (R00925, EC 6.2.1.1). Catalysed by acetyl-CoA synthetase: acsA2, METESE_33020.
- Propanoate <=> Propanoyl-CoA. Acetyl-CoA + Propanoate <=> Acetate + Propanoyl-CoA (R00928, EC 2.8.3.1). Catalysed by propionate CoA-transferase: METESE_33190.
- Propanoate <=> Propanoyl phosphate. ATP + Propanoate <=> ADP + Propanoyl phosphate (R01353, EC 2.7.2.1). Catalysed by acetate kinase: ackA, METESE_08440.
- D-Tagatose 6-phosphate <=> D-Tagatose 1,6-bisphosphate. D-Tagatose 6-phosphate + ATP <=> D-Tagatose 1,6-bisphosphate + ADP (R03236, EC 2.7.1.11). Catalysed by 6-phosphofructokinase 1: pfkA; ATP-dependent phosphofructokinase / diphosphate-dependent phosphofructokinase: pfk-2, pfp, pfk-1.
- D-Tagatose 1,6-bisphosphate <=> D-Glyceraldehyde 3-phosphate. D-Tagatose 1,6-bisphosphate <=> Glycerone phosphate + D-Glyceraldehyde 3-phosphate (R01069, EC 4.1.2.40). Catalysed by D-tagatose-1,6-bisphosphate aldolase subunit GatZ/KbaZ: METESE_31210.
- D-Tagatose 6-phosphate <=> D-Tagatose 1,6-bisphosphate. CTP + D-Tagatose 6-phosphate <=> CDP + D-Tagatose 1,6-bisphosphate (R03237, EC 2.7.1.11). Catalysed by 6-phosphofructokinase 1: pfkA.
- D-Tagatose 6-phosphate <=> D-Tagatose 1,6-bisphosphate. UTP + D-Tagatose 6-phosphate <=> UDP + D-Tagatose 1,6-bisphosphate (R03238, EC 2.7.1.11). Catalysed by 6-phosphofructokinase 1: pfkA.
- D-Tagatose 6-phosphate <=> D-Tagatose 1,6-bisphosphate. ITP + D-Tagatose 6-phosphate <=> IDP + D-Tagatose 1,6-bisphosphate (R03239, EC 2.7.1.11). Catalysed by 6-phosphofructokinase 1: pfkA.
- myo-Inositol 4-phosphate <=> myo-Inositol. myo-Inositol 4-phosphate + H2O <=> myo-Inositol + Orthophosphate (R01186, EC 3.1.3.25). Catalysed by myo-inositol-1(or 4)-monophosphatase: suhB.
- Agmatine <=> N-Carbamoylputrescine. Agmatine + H2O <=> N-Carbamoylputrescine + Ammonia (R01416, EC 3.5.3.12). Catalysed by agmatine deiminase: METESE_07330.
- N-Carbamoylputrescine <=> Putrescine. N-Carbamoylputrescine + H2O <=> Putrescine + CO2 + Ammonia (R01152, EC 3.5.1.53). Catalysed by N-carbamoylputrescine amidase: METESE_07340.
- 4-Aminobutyraldehyde <=> 4-Aminobutanoate. 4-Aminobutyraldehyde + NADP+ + H2O <=> 4-Aminobutanoate + NADPH + H+ (R01986, EC 1.2.1.3). Catalysed by aldehyde dehydrogenase (NAD+): METESE_04820.
- 4-Aminobutyraldehyde <=> 4-Aminobutanoate. 4-Aminobutyraldehyde + NAD+ + H2O <=> 4-Aminobutanoate + NADH + H+ (R02549, EC 1.2.1.3). Catalysed by aldehyde dehydrogenase (NAD+): METESE_04820.
- 5-Hydroxy-N-formylkynurenine <=> 5-Hydroxykynurenine. 5-Hydroxy-N-formylkynurenine + H2O <=> 5-Hydroxykynurenine + Formate (R04911, EC 3.5.1.9). Catalysed by arylformamidase: kynB.
- 3,4-Dihydroxymandelaldehyde <=> 3,4-Dihydroxyphenylethyleneglycol. 3,4-Dihydroxyphenylethyleneglycol + NAD+ <=> 3,4-Dihydroxymandelaldehyde + NADH + H+ (R04880, EC 1.1.1.1). Catalysed by acetaldehyde dehydrogenase / alcohol dehydrogenase: METESE_15660.
- L-Glutamate 5-semialdehyde <=> L-Glutamate. L-Glutamate 5-semialdehyde + NAD+ + H2O <=> L-Glutamate + NADH + H+ (R00245, EC 1.2.1.88). Catalysed by 1-pyrroline-5-carboxylate dehydrogenase: pruA.
- 3'-Phosphoadenylyl sulfate <=> Adenylyl sulfate. 3'-Phosphoadenylyl sulfate + H2O <=> Adenylyl sulfate + Orthophosphate (R00508, EC 3.1.3.7). Catalysed by bifunctional oligoribonuclease and PAP phosphatase NrnA: METESE_25950.
- sn-Glycerol 3-phosphate <=> Glycerone phosphate. sn-Glycerol 3-phosphate + NAD+ <=> Glycerone phosphate + NADH + H+ (R00842, EC 1.1.1.94). Catalysed by glycerol-3-phosphate dehydrogenase (NAD(P)+): gpsA2 (METESE_16370).
- sn-Glycerol 3-phosphate <=> Glycerone phosphate. sn-Glycerol 3-phosphate + NADP+ <=> Glycerone phosphate + NADPH + H+ (R00844, EC 1.1.1.94). Catalysed by glycerol-3-phosphate dehydrogenase (NAD(P)+): gpsA2.
- sn-Glycerol 3-phosphate <=> Glycerol. ATP + Glycerol <=> ADP + sn-Glycerol 3-phosphate (R00847, EC 2.7.1.30). Catalysed by glycerol kinase: glpK (METESE_32940).
- sn-Glycerol 3-phosphate <=> Glycerone phosphate. sn-Glycerol 3-phosphate + FAD <=> Glycerone phosphate + FADH2 (R00848, EC 1.1.5.3). Catalysed by glycerol-3-phosphate dehydrogenase: glpA (METESE_04730).
- sn-Glycerol 3-phosphate <=> 1-Acyl-sn-glycerol 3-phosphate. Acyl phosphate + sn-Glycerol 3-phosphate <=> 1-Acyl-sn-glycerol 3-phosphate + Orthophosphate (R12241, EC 2.3.1.275). Catalysed by acyl phosphate:glycerol-3-phosphate acyltransferase: plsY (METESE_16380).
- Acylglycerone phosphate <=> O-Alkylglycerone phosphate. Acylglycerone phosphate + Long-chain alcohol <=> O-Alkylglycerone phosphate + Long-chain acid anion (R04311, EC 2.5.1.26). Catalysed by alkyldihydroxyacetonephosphate synthase: METESE_04710.
- CDP-diacylglycerol <=> Phosphatidylglycerophosphate. CDP-diacylglycerol + sn-Glycerol 3-phosphate <=> CMP + Phosphatidylglycerophosphate (R01801, EC 2.7.8.5). Catalysed by CDP-diacylglycerol---glycerol-3-phosphate 3-phosphatidyltransferase: pgsA (METESE_14310).
- Phosphatidylglycerophosphate <=> Phosphatidylglycerol. Phosphatidylglycerophosphate + H2O <=> Phosphatidylglycerol + Orthophosphate (R02029, EC 3.1.3.27). Catalysed by phosphatidylglycerophosphatase A: pgpA (METESE_00790).
- CDP-diacylglycerol + Phosphatidylglycerol <=> Cardiolipin. Phosphatidylglycerol + CDP-diacylglycerol <=> Cardiolipin + CMP (R02030, EC 2.7.8.41). Catalysed by cardiolipin synthase (CMP-forming): METESE_08510.
- D-Glucose 6-phosphate <=> D-Glucose. ATP + D-Glucose <=> ADP + D-Glucose 6-phosphate (R00299, EC 2.7.1.2). Catalysed by glucokinase: glk.
- D-Glucose 6-phosphate <=> D-Fructose 6-phosphate (R00771, EC 5.3.1.9). Catalysed by glucose-6-phosphate isomerase: pgi.
- Cys-Gly <=> Glycine + L-Cysteine. Cys-Gly + H2O <=> L-Cysteine + Glycine (R00899, EC 3.4.11.1, 3.4.13.-). Catalysed by leucyl aminopeptidase: pepA (METESE_16910); dipeptidase D: METESE_32760.
- R-S-Cysteinylglycine <=> S-Substituted L-cysteine. R-S-Cysteinylglycine + H2O <=> S-Substituted L-cysteine + Glycine (R04951, EC 3.4.11.1, 3.4.13.-). Catalysed by leucyl aminopeptidase: pepA; dipeptidase D: METESE_32760.
- Glutathione disulfide <=> Glutathione. Hydrogen peroxide + 2 Glutathione <=> Glutathione disulfide + 2 H2O (R00274, EC 1.11.1.9). Catalysed by glutathione peroxidase: METESE_00160, METESE_31550.
- L-Fuculose 1-phosphate <=> Glycerone phosphate. L-Fuculose 1-phosphate <=> Glycerone phosphate + (S)-Lactaldehyde (R02262, EC 4.1.2.17). Catalysed by L-fuculose-phosphate aldolase: METESE_09280.
- Nitroalkane <=> Nitrite. Ethylnitronate + Oxygen + Reduced FMN <=> Acetaldehyde + Nitrite + FMN + H2O (R00025, EC 1.13.12.16). Catalysed by nitronate monooxygenase: METESE_07060.
- Peptide <=> L-Proline. Peptide + H2O <=> L-Proline + Peptide (R00135, EC 3.4.11.5). Catalysed by proline iminopeptidase: METESE_34540.
- L-Asparagine <=> L-Aspartate. L-Asparagine + H2O <=> L-Aspartate + Ammonia (R00485, EC 3.5.1.1). Catalysed by L-asparaginase: METESE_32220; L-asparaginase / beta-aspartyl-peptidase: ansA (METESE_16850).
- L-Asparagine <=> L-Aspartate. ATP + L-Aspartate + L-Glutamine + H2O <=> AMP + Diphosphate + L-Asparagine + L-Glutamate (R00578, EC 6.3.5.4). Catalysed by asparagine synthase (glutamine-hydrolysing): asnB (METESE_34760).
- ITP <=> IMP. ITP + H2O <=> IMP + Diphosphate (R00720, EC 3.6.1.66). Catalysed by XTP/dITP diphosphohydrolase: METESE_00390; nucleoside triphosphate diphosphatase: mazG.
- ITP <=> IDP. ATP + IDP <=> ADP + ITP (R00722, EC 2.7.4.6). Catalysed by nucleoside-diphosphate kinase: ndk.
- Ethanol <=> Acetaldehyde. Ethanol + NADP+ <=> Acetaldehyde + NADPH + H+ (R00746, EC 1.1.1.2). Catalysed by alcohol dehydrogenase (NADP+): METESE_34490.
- Ethanol <=> Acetaldehyde. Ethanol + NAD+ <=> Acetaldehyde + NADH + H+ (R00754, EC 1.1.1.1). Catalysed by acetaldehyde dehydrogenase / alcohol dehydrogenase: METESE_15660.
- 2-(alpha-Hydroxyethyl)thiamine diphosphate <=> Acetaldehyde. Acetaldehyde + Thiamin diphosphate <=> 2-(alpha-Hydroxyethyl)thiamine diphosphate (R00755, EC 4.1.1.1). Catalysed by pyruvate decarboxylase: METESE_05800.
- Sucrose 6'-phosphate <=> UDP-glucose. UDP-glucose + D-Fructose 6-phosphate <=> UDP + Sucrose 6'-phosphate (R00766, EC 2.4.1.14). Catalysed by sucrose-phosphate synthase: sps (METESE_06690), METESE_20520.
- Butanal <=> Butanoyl-CoA. Butanal + CoA + NAD+ <=> Butanoyl-CoA + NADH + H+ (R01172, EC 1.2.1.10). Catalysed by acetaldehyde dehydrogenase / alcohol dehydrogenase: METESE_15660.
- Butanoylphosphate <=> Butanoyl-CoA. Butanoyl-CoA + Orthophosphate <=> CoA + Butanoylphosphate (R01174, EC 2.3.1.19). Catalysed by phosphate butyryltransferase: ptb (METESE_27760).
- O-Acetyl-L-homoserine <=> L-Homocysteine. O-Acetyl-L-homoserine + Hydrogen sulfide <=> L-Homocysteine + Acetate (R01287, EC 2.5.1.49). Catalysed by O-acetylhomoserine (thiol)-lyase: METESE_02200.
- Acyl-[acyl-carrier protein] <=> trans-2,3-Dehydroacyl-[acyl-carrier protein]. Acyl-[acyl-carrier protein] + NADP+ <=> trans-2,3-Dehydroacyl-[acyl-carrier protein] + NADPH + H+ (R01404, EC 1.3.1.10). Catalysed by enoyl-[acyl-carrier protein] reductase I: METESE_36330.
- Cob(I)alamin <=> Cobamide coenzyme. ATP + Cob(I)alamin <=> Triphosphate + Cobamide coenzyme (R01492, EC 2.5.1.17). Catalysed by cob(I)alamin adenosyltransferase: METESE_34470.
- Deoxycytidine <=> dCMP. dCMP + H2O <=> Deoxycytidine + Orthophosphate (R01664, EC 3.1.3.5). Catalysed by 5'-nucleotidase: METESE_06990, METESE_21070; 5'/3'-nucleotidase: surE.
- Butanoic acid <=> Butanoyl-CoA. Butanoyl-CoA + Acetate <=> Butanoic acid + Acetyl-CoA (R01179, EC 2.8.3.8). Catalysed by acetate CoA/acetoacetate CoA-transferase alpha subunit: scoA; acetate CoA/acetoacetate CoA-transferase beta subunit: scoB.
- (R)-S-Lactoylglutathione <=> (R)-Lactate. (R)-S-Lactoylglutathione + H2O <=> Glutathione + (R)-Lactate (R01736, EC 3.1.2.6). Catalysed by hydroxyacylglutathione hydrolase: METESE_23220.
- O-Acetyl-L-homoserine <=> L-Homoserine. Acetyl-CoA + L-Homoserine <=> CoA + O-Acetyl-L-homoserine (R01776, EC 2.3.1.31). Catalysed by homoserine O-acetyltransferase/O-succinyltransferase: metX.
- O-Acetyl-L-homoserine <=> L-Homocysteine. O-Acetyl-L-homoserine + Thiosulfate + Thioredoxin + H+ <=> L-Homocysteine + Sulfite + Thioredoxin disulfide + Acetate (R02026). Catalysed by O-acetylhomoserine (thiol)-lyase: METESE_02200.
- Imidazole-4-acetaldehyde <=> Imidazole-4-acetate. Imidazole-4-acetaldehyde + NAD+ + H2O <=> Imidazole-4-acetate + NADH + H+ (R04065, EC 1.2.1.3). Catalysed by aldehyde dehydrogenase (NAD+): METESE_04820.
- Nicotinamide-beta-riboside <=> Nicotinamide. Nicotinamide-beta-riboside + Orthophosphate <=> Nicotinamide + alpha-D-Ribose 1-phosphate (R02294, EC 2.4.2.1). Catalysed by purine-nucleoside phosphorylase: punA; purine-nucleoside phosphorylase: METESE_23380.
- Nicotinamide-beta-riboside <=> Nicotinamide D-ribonucleotide. Nicotinamide D-ribonucleotide + H2O <=> Nicotinamide-beta-riboside + Orthophosphate (R02323, EC 3.1.3.5). Catalysed by 5'-nucleotidase: METESE_06990, METESE_21070; 5'/3'-nucleotidase: surE.
- Nicotinamide D-ribonucleotide <=> NAD+. NAD+ + H2O <=> AMP + Nicotinamide D-ribonucleotide (R00103, EC 3.6.1.9). Catalysed by nucleoside triphosphate diphosphatase: mazG.
- Nicotinamide D-ribonucleotide <=> NAD+. ATP + Nicotinamide D-ribonucleotide <=> Diphosphate + NAD+ (R00137, EC 2.7.7.18). Catalysed by nicotinate-nucleotide adenylyltransferase: METESE_01610.
- Deoxycytidine <=> Deoxyuridine. Deoxycytidine + H2O <=> Deoxyuridine + Ammonia (R02485, EC 3.5.4.5). Catalysed by cytidine deaminase: METESE_32310.
- Deoxyuridine <=> dUMP. ATP + Deoxyuridine <=> ADP + dUMP (R02099, EC 2.7.1.21). Catalysed by thymidine kinase: tdk2.
- Deoxyuridine <=> dUMP. dUMP + H2O <=> Deoxyuridine + Orthophosphate (R02102, EC 3.1.3.5). Catalysed by 5'-nucleotidase: METESE_06990, METESE_21070; 5'/3'-nucleotidase: surE.
- Deoxyuridine <=> Uracil. Deoxyuridine + Orthophosphate <=> Uracil + 2-Deoxy-D-ribose 1-phosphate (R02484, EC 2.4.2.2, 2.4.2.1). Catalysed by pyrimidine-nucleoside phosphorylase: pdp; purine-nucleoside phosphorylase: punA; purine-nucleoside phosphorylase: METESE_23380.
- (R)-S-Lactoylglutathione <=> Methylglyoxal. (R)-S-Lactoylglutathione <=> Glutathione + Methylglyoxal (R02530, EC 4.4.1.5). Catalysed by lactoylglutathione lyase: METESE_35370.
- beta-D-Fructose 6-phosphate <=> alpha-D-Glucose 6-phosphate. alpha-D-Glucose 6-phosphate <=> beta-D-Fructose 6-phosphate (R02740, EC 5.3.1.9). Catalysed by glucose-6-phosphate isomerase: pgi.
- 2-Deoxy-D-ribose 5-phosphate <=> D-Glyceraldehyde 3-phosphate. 2-Deoxy-D-ribose 5-phosphate <=> D-Glyceraldehyde 3-phosphate + Acetaldehyde (R01066, EC 4.1.2.4). Catalysed by deoxyribose-phosphate aldolase: deoC (METESE_00260).
- 3-Oxoacyl-[acyl-carrier protein] <=> (3R)-3-Hydroxyacyl-[acyl-carrier protein]. (3R)-3-Hydroxyacyl-[acyl-carrier protein] + NADP+ <=> 3-Oxoacyl-[acyl-carrier protein] + NADPH + H+ (R02767, EC 1.1.1.100). Catalysed by 3-oxoacyl-[acyl-carrier protein] reductase: fabG_1, METESE_03280, fabG_2, METESE_10810, fabG_3, fabG_4.
- (3R)-3-Hydroxyacyl-[acyl-carrier protein] <=> trans-2,3-Dehydroacyl-[acyl-carrier protein]. (3R)-3-Hydroxyacyl-[acyl-carrier protein] <=> trans-2,3-Dehydroacyl-[acyl-carrier protein] + H2O (R10208, EC 4.2.1.59). Catalysed by 3-hydroxyacyl-[acyl-carrier-protein] dehydratase: fabZ.
- UDP-N-acetylmuramoyl-L-alanine <=> UDP-N-acetylmuramoyl-L-alanyl-D-glutamate. ATP + UDP-N-acetylmuramoyl-L-alanine + D-Glutamate <=> ADP + Orthophosphate + UDP-N-acetylmuramoyl-L-alanyl-D-glutamate (R02783, EC 6.3.2.9). Catalysed by UDP-N-acetylmuramoylalanine--D-glutamate ligase: murD (METESE_15810).
- UDP-N-acetylmuramoyl-L-alanyl-gamma-D-glutamyl-L-lysine <=> UDPMurNAc(oyl-L-Ala-D-gamma-Glu-L-Lys-D-Ala-D-Ala). ATP + UDP-N-acetylmuramoyl-L-alanyl-gamma-D-glutamyl-L-lysine + D-Alanyl-D-alanine <=> ADP + Orthophosphate + UDPMurNAc(oyl-L-Ala-D-gamma-Glu-L-Lys-D-Ala-D-Ala) (R04573, EC 6.3.2.10). Catalysed by UDP-N-acetylmuramoyl-tripeptide--D-alanyl-D-alanine ligase: murF.
- UDPMurNAc(oyl-L-Ala-D-gamma-Glu-L-Lys-D-Ala-D-Ala) <=> MurAc(oyl-L-Ala-D-gamma-Glu-L-Lys-D-Ala-D-Ala)-diphospho-undecaprenol. UDPMurNAc(oyl-L-Ala-D-gamma-Glu-L-Lys-D-Ala-D-Ala) + di-trans,poly-cis-Undecaprenyl phosphate <=> UMP + MurAc(oyl-L-Ala-D-gamma-Glu-L-Lys-D-Ala-D-Ala)-diphospho-undecaprenol (R05629, EC 2.7.8.13). Catalysed by phospho-N-acetylmuramoyl-pentapeptide-transferase: mraY.
- MurAc(oyl-L-Ala-D-gamma-Glu-L-Lys-D-Ala-D-Ala)-diphospho-undecaprenol <=> Undecaprenyl-diphospho-N-acetylmuramoyl-(N-acetylglucosamine)-L-alanyl-gamma-D-glutamyl-L-lysyl-D-alanyl-D-alanine. MurAc(oyl-L-Ala-D-gamma-Glu-L-Lys-D-Ala-D-Ala)-diphospho-undecaprenol + UDP-N-acetyl-alpha-D-glucosamine <=> Undecaprenyl-diphospho-N-acetylmuramoyl-(N-acetylglucosamine)-L-alanyl-gamma-D-glutamyl-L-lysyl-D-alanyl-D-alanine + UDP (R05662, EC 2.4.1.227). Catalysed by UDP-N-acetylglucosamine--N-acetylmuramyl-(pentapeptide) pyrophosphoryl-undecaprenol N-acetylglucosamine transferase: murG.
- XTP <=> Xanthosine 5'-phosphate. XTP + H2O <=> Xanthosine 5'-phosphate + Diphosphate (R02720, EC 3.6.1.66). Catalysed by XTP/dITP diphosphohydrolase: METESE_00390.
- Pantetheine <=> Pantetheine 4'-phosphate. ATP + Pantetheine <=> ADP + Pantetheine 4'-phosphate (R02971, EC 2.7.1.33). Catalysed by type III pantothenate kinase: coaX.
- Leukotriene B4 <=> Leukotriene A4. Leukotriene A4 + H2O <=> Leukotriene B4 (R03057, EC 3.3.2.6). Catalysed by leukotriene-A4 hydrolase: pepN (METESE_27420).
- UDP-N-acetylmuramoyl-L-alanine <=> UDP-N-acetylmuramate. ATP + UDP-N-acetylmuramate + L-Alanine <=> ADP + Orthophosphate + UDP-N-acetylmuramoyl-L-alanine (R03193, EC 6.3.2.8). Catalysed by UDP-N-acetylmuramate--alanine ligase: murC (METESE_09000), METESE_15820.
- 4-Trimethylammoniobutanal <=> 4-Trimethylammoniobutanoate. 4-Trimethylammoniobutanal + NAD+ + H2O <=> 4-Trimethylammoniobutanoate + NADH + H+ (R03283, EC 1.2.1.3). Catalysed by aldehyde dehydrogenase (NAD+): METESE_04820.
- 2',3'-Cyclic AMP <=> 3'-AMP. 2',3'-Cyclic AMP + H2O <=> 3'-AMP (R03537, EC 3.1.4.16). Catalysed by 2',3'-cyclic-nucleotide 2'-phosphodiesterase: METESE_27300.
- 3'-AMP <=> Adenosine. 3'-AMP + H2O <=> Adenosine + Orthophosphate (R01562, EC 3.1.3.6). Catalysed by 5'/3'-nucleotidase: surE.
- 2',3'-Cyclic UMP <=> 3'-UMP. 2',3'-Cyclic UMP + H2O <=> 3'-UMP (R03538, EC 3.1.4.16). Catalysed by 2',3'-cyclic-nucleotide 2'-phosphodiesterase: METESE_27300.
- 3'-UMP <=> Uridine. 3'-UMP + H2O <=> Uridine + Orthophosphate (R01877, EC 3.1.3.6). Catalysed by 5'/3'-nucleotidase: surE.
- Carbamate <=> Carbamoyl phosphate. ATP + Carbamate <=> ADP + Carbamoyl phosphate (R01395, EC 2.7.2.2, 6.3.5.5). Catalysed by carbamate kinase: METESE_06740, METESE_22170; carbamoyl-phosphate synthase large subunit: METESE_04060, METESE_08680, METESE_26830; carbamoyl-phosphate synthase small subunit: carA.
- D-Allose 6-phosphate <=> D-Allulose 6-phosphate (R09030, EC 5.3.1.6). Catalysed by ribose 5-phosphate isomerase B: rpiB.
- L-Selenocysteine <=> L-Alanine + Hydrogen selenide. L-Selenocysteine + Reduced acceptor <=> Hydrogen selenide + L-Alanine + Acceptor (R03599, EC 4.4.1.16). Catalysed by cysteine desulfurase / selenocysteine lyase: METESE_26710.
- Hydrogen selenide <=> Selenophosphoric acid. ATP + Hydrogen selenide + H2O <=> AMP + Selenophosphoric acid + Orthophosphate (R03595, EC 2.7.9.3). Catalysed by selenide, water dikinase: selD (METESE_37250).
- Glutaminyl-tRNA <=> L-Glutamine. ATP + L-Glutamine + tRNA(Gln) <=> AMP + Diphosphate + Glutaminyl-tRNA (R03652, EC 6.1.1.18). Catalysed by glutaminyl-tRNA synthetase: glnS (METESE_36200).
- Phylloquinone <=> Phylloquinol. Phylloquinone + NADH + H+ <=> Phylloquinol + NAD+ (R03816, EC 1.6.5.2). Catalysed by NAD(P)H dehydrogenase (quinone): METESE_15320; NAD(P)H dehydrogenase (quinone): METESE_14630.
- Glutaminyl-tRNA <=> L-Glutamyl-tRNA(Gln). Glutaminyl-tRNA + L-Glutamate + Orthophosphate + ADP <=> L-Glutamyl-tRNA(Gln) + L-Glutamine + ATP + H2O (R03905, EC 6.3.5.7). Catalysed by aspartyl-tRNA(Asn)/glutamyl-tRNA(Gln) amidotransferase subunit A: gatA (METESE_15040); aspartyl-tRNA(Asn)/glutamyl-tRNA(Gln) amidotransferase subunit B: gatB (METESE_38440); aspartyl-tRNA(Asn)/glutamyl-tRNA(Gln) amidotransferase subunit C: gatC (METESE_26390); glutamyl-tRNA(Gln) amidotransferase subunit E: METESE_32600; glutamyl-tRNA(Gln) amidotransferase subunit D: METESE_32610.
- 2',3'-Cyclic CMP <=> 3'-CMP. 2',3'-Cyclic CMP + H2O <=> 3'-CMP (R03929, EC 3.1.4.16). Catalysed by 2',3'-cyclic-nucleotide 2'-phosphodiesterase: METESE_27300.
- 3'-CMP <=> Cytidine. 3'-CMP + H2O <=> Cytidine + Orthophosphate (R02370, EC 3.1.3.6). Catalysed by 5'/3'-nucleotidase: surE.
- 3-Hydroxyisovaleryl-CoA <=> 3-Methylcrotonyl-CoA. 3-Hydroxyisovaleryl-CoA <=> 3-Methylcrotonyl-CoA + H2O (R04137, EC 4.2.1.17). Catalysed by 3-hydroxyacyl-CoA dehydrogenase / enoyl-CoA hydratase / 3-hydroxybutyryl-CoA epimerase / enoyl-CoA isomerase: fadB.
- (2S,3S)-3-Hydroxy-2-methylbutanoyl-CoA <=> 2-Methylacetoacetyl-CoA. (2S,3S)-3-Hydroxy-2-methylbutanoyl-CoA + NAD+ <=> 2-Methylacetoacetyl-CoA + NADH + H+ (R04203, EC 1.1.1.35). Catalysed by 3-hydroxyacyl-CoA dehydrogenase / enoyl-CoA hydratase / 3-hydroxybutyryl-CoA epimerase / enoyl-CoA isomerase: fadB.
- (2S,3S)-3-Hydroxy-2-methylbutanoyl-CoA <=> 2-Methylbut-2-enoyl-CoA. (2S,3S)-3-Hydroxy-2-methylbutanoyl-CoA <=> 2-Methylbut-2-enoyl-CoA + H2O (R04204, EC 4.2.1.17). Catalysed by 3-hydroxyacyl-CoA dehydrogenase / enoyl-CoA hydratase / 3-hydroxybutyryl-CoA epimerase / enoyl-CoA isomerase: fadB.
- 2-Methylbut-2-enoyl-CoA <=> (S)-2-Methylbutanoyl-CoA. (S)-2-Methylbutanoyl-CoA + Acceptor <=> 2-Methylbut-2-enoyl-CoA + Reduced acceptor (R03172, EC 1.3.8.1, 1.3.8.7). Catalysed by butyryl-CoA dehydrogenase: METESE_04180, METESE_10630; acyl-CoA dehydrogenase: acd.
- 5-Hydroxyindoleacetaldehyde <=> 5-Hydroxyindoleacetate. 5-Hydroxyindoleacetaldehyde + NAD+ + H2O <=> 5-Hydroxyindoleacetate + H+ + NADH (R04903, EC 1.2.1.3). Catalysed by aldehyde dehydrogenase (NAD+): METESE_04820.
- 5-Hydroxykynurenamine <=> 5-Hydroxykynurenine. 5-Hydroxykynurenamine + CO2 <=> 5-Hydroxykynurenine (R04909, EC 4.1.1.28). Catalysed by aromatic-L-amino-acid/L-tryptophan decarboxylase: METESE_27500.
- Se-Methyl-L-selenocysteine <=> Methaneselenol. Se-Methyl-L-selenocysteine + H2O <=> Pyruvate + Ammonia + Methaneselenol (R09366, EC 4.4.1.1). Catalysed by cystathionine gamma-lyase: METESE_38420.
- L-Selenocystathionine <=> Selenohomocysteine. L-Selenocystathionine + H2O <=> Selenohomocysteine + Ammonia + Pyruvate (R04941, EC 4.4.1.13). Catalysed by cysteine-S-conjugate beta-lyase: METESE_18120.
- Selenohomocysteine <=> L-Selenomethionine. Selenohomocysteine + 5-Methyltetrahydropteroyltri-L-glutamate <=> L-Selenomethionine + Tetrahydropteroyltri-L-glutamate (R09365, EC 2.1.1.13). Catalysed by 5-methyltetrahydrofolate--homocysteine methyltransferase: metH; methionine synthase / methylenetetrahydrofolate reductase (NADH): metF-2.
- L-Selenomethionine <=> Methaneselenol. L-Selenomethionine + H2O <=> Methaneselenol + Ammonia + 2-Oxobutanoate (R04770, EC 4.4.1.1, 4.4.1.11). Catalysed by cystathionine gamma-lyase: METESE_38420; methionine-gamma-lyase: METESE_20510, METESE_26990, megL.
- L-Selenomethionine <=> Selenomethionyl-tRNA(Met). ATP + L-Selenomethionine + tRNA(Met) <=> AMP + Diphosphate + Selenomethionyl-tRNA(Met) (R04773, EC 6.1.1.10). Catalysed by methionyl-tRNA synthetase: metG (METESE_16960).
- 2',3'-Cyclic GMP <=> Guanosine 3'-phosphate. 2',3'-Cyclic GMP + H2O <=> Guanosine 3'-phosphate (R05135, EC 3.1.4.16). Catalysed by 2',3'-cyclic-nucleotide 2'-phosphodiesterase: METESE_27300.
- Guanosine 3'-phosphate <=> Guanosine. Guanosine 3'-phosphate + H2O <=> Guanosine + Orthophosphate (R02148, EC 3.1.3.6). Catalysed by 5'/3'-nucleotidase: surE.
- trans-3-Chloroacrylic acid <=> trans-3-Chloroallyl aldehyde. trans-3-Chloroallyl aldehyde + H2O <=> trans-3-Chloroacrylic acid + 2 H+ (R05237, EC 1.2.1.3). Catalysed by aldehyde dehydrogenase (NAD+): METESE_04820.
- trans-3-Chloroallyl aldehyde <=> trans-3-Chloro-2-propene-1-ol. trans-3-Chloro-2-propene-1-ol + NAD+ <=> trans-3-Chloroallyl aldehyde + NADH + H+ (R05233, EC 1.1.1.1). Catalysed by acetaldehyde dehydrogenase / alcohol dehydrogenase: METESE_15660.
- cis-3-Chloroacrylic acid <=> cis-3-Chloroallyl aldehyde. cis-3-Chloroallyl aldehyde + H2O <=> cis-3-Chloroacrylic acid + 2 H+ (R05238, EC 1.2.1.3). Catalysed by aldehyde dehydrogenase (NAD+): METESE_04820.
- cis-3-Chloroallyl aldehyde <=> cis-3-Chloro-2-propene-1-ol. cis-3-Chloro-2-propene-1-ol + NAD+ <=> cis-3-Chloroallyl aldehyde + NADH + H+ (R05234, EC 1.1.1.1). Catalysed by acetaldehyde dehydrogenase / alcohol dehydrogenase: METESE_15660.
- Chloroacetic acid <=> Chloroacetaldehyde. Chloroacetaldehyde + NAD+ + H2O <=> Chloroacetic acid + NADH + H+ (R05286, EC 1.2.1.3). Catalysed by aldehyde dehydrogenase (NAD+): METESE_04820.
- L-Allothreonine <=> Glycine. L-Allothreonine <=> Glycine + Acetaldehyde (R06171, EC 4.1.2.48). Catalysed by threonine aldolase: ltaA.
- Linamarin <=> Acetone cyanohydrin. Linamarin + H2O <=> Acetone cyanohydrin + beta-D-Glucose (R10040, EC 3.2.1.21). Catalysed by beta-glucosidase: nagZ; beta-glucosidase: METESE_10110.
- (S)-2-Aminobutanoate <=> 2-Oxobutanoate. (S)-2-Aminobutanoate + 2-Oxoglutarate <=> 2-Oxobutanoate + L-Glutamate (R10991, EC 2.6.1.42). Catalysed by branched-chain amino acid aminotransferase: ilvE.
- H. pylori KDO2-lipid IVA <=> Stearoyl-KDO2-lipid IVA. Octadecanoyl-[acyl-carrier protein] + H. pylori KDO2-lipid IVA <=> Stearoyl-KDO2-lipid IVA + Acyl-carrier protein (R12193, EC 2.3.1.-). Catalysed by Kdo2-lipid IVA lauroyltransferase/acyltransferase: htrB.
- Acyl-[acyl-carrier protein] <=> Acyl phosphate. Acyl-[acyl-carrier protein] + Orthophosphate <=> Acyl phosphate + Acyl-carrier protein (R12240, EC 2.3.1.274). Catalysed by phosphate acyltransferase: plsX (METESE_38020).
- Daidzin <=> Daidzein. Daidzin + H2O <=> Daidzein + beta-D-Glucose (R13051, EC 3.2.1.21). Catalysed by beta-glucosidase: nagZ; beta-glucosidase: METESE_10110.
- Acyl-[acyl-carrier protein] + Malonyl-[acyl-carrier protein] <=> 3-Oxoacyl-[acyl-carrier protein] + CO2 + Acyl-carrier protein (R02768, EC 2.3.1.179). Catalysed by 3-oxoacyl-[acyl-carrier-protein] synthase II: fabF, METESE_26560.

Other genes on the map:
- ccoN (METESE_04570): cytochrome c oxidase, cbb3-type subunit I [K00404; EC 7.1.1.9]
- METESE_36620: hypothetical protein [K00404; EC 7.1.1.9]
- METESE_04580: cytochrome-c oxidase, cbb3-type subunit II [K00405]
- METESE_36630: hypothetical protein [K00405]
- METESE_25170: hypothetical protein [K00507; EC 1.14.19.1]
- METESE_30390: hypothetical protein [K00507; EC 1.14.19.1]
- METESE_38160: hypothetical protein [K02108]
- METESE_03240: hypothetical protein [K02109]
- METESE_03250: hypothetical protein [K02109]
- METESE_38150: hypothetical protein [K02110]
- METESE_03220: ATP synthase subunit alpha [K02111; EC 7.1.2.2, 7.2.2.1]
- atpD2 (METESE_03200): ATP synthase subunit beta 2 [K02112; EC 7.1.2.2, 7.2.2.1]
- atpH (METESE_03230): ATP synthase subunit delta [K02113]
- atpC (METESE_03190): ATP synthase epsilon chain [K02114]
- atpG (METESE_03210): ATP synthase gamma chain [K02115]
- coxA (METESE_07870): cytochrome c oxidase subunit 1 [K02274; EC 7.1.1.9]
- coxB (METESE_07840): cytochrome c oxidase subunit 2 [K02275; EC 7.1.1.9]
- coxC (METESE_07860): cytochrome oxidase subunit III [K02276; EC 7.1.1.9]
- METESE_07850: hypothetical protein [K02277; EC 7.1.1.9]
- nagB_1 (METESE_14830): glucosamine-6-phosphate deaminase [K02564; EC 3.5.99.6]
- nagB_2 (METESE_30310): glucosamine-6-phosphate deaminase [K02564; EC 3.5.99.6]
- METESE_36670: hypothetical protein [K02635]
- METESE_15630: hypothetical protein [K02843; EC 2.4.99.24]
- METESE_38080: glycosyl transferase [K02843; EC 2.4.99.24]
- ftsI (METESE_15760): penicillin-binding protein [K03587; EC 3.4.16.4]
- mtgA (METESE_06080): monofunctional biosynthetic peptidoglycan transglycosylase [K03814; EC 2.4.99.28]
- ndh (METESE_07820): NADH dehydrogenase [K03885; EC 1.6.5.9]
- METESE_16130: penicillin-binding protein [K05366; EC 2.4.99.28, 3.4.16.4]
- mrdA (METESE_32670): penicillin-binding protein 2 [K05515; EC 3.4.16.4]
- dacB (METESE_26840): peptidase M15 [K07259; EC 3.4.16.4, 3.4.21.-]
- METESE_30500: penicillin-binding protein 1A [K21464; EC 2.4.99.28, 3.4.16.4]
- METESE_21170: epimerase [K28561; EC 1.-.-.-]

Modules complete in this genome:
- Valine/isoleucine biosynthesis, pyruvate => valine / 2-oxobutanoate => isoleucine (M00019)
- Cysteine biosynthesis, serine => cysteine (M00021)
- Methionine degradation (M00035)
- Adenine ribonucleotide biosynthesis, IMP => ADP,ATP (M00049)
- Guanine ribonucleotide biosynthesis, IMP => GDP,GTP (M00050)
- Pyrimidine ribonucleotide biosynthesis, UMP => UDP/UTP,CDP/CTP (M00052)
- beta-Oxidation, acyl-CoA synthesis (M00086)
- CMP-KDO biosynthesis, ribulose-5P => CMP-KDO (M00063)
- ADP-LDmanHep biosynthesis, sedoheptulose-7P => ADP-LDmanHep (M00064)
- Cysteine biosynthesis, homocysteine + serine => cysteine (M00338)
- NADH:quinone oxidoreductase, prokaryotes (M00144)
- Citrate cycle, first carbon oxidation, oxaloacetate => 2-oxoglutarate (M00010)
- Citrate cycle, second carbon oxidation, 2-oxoglutarate => oxaloacetate (M00011)
- Glycolysis, core module involving three-carbon compounds (M00002)
- Gluconeogenesis, oxaloacetate => fructose-6P (M00003)
- PRPP biosynthesis, ribose-5P => PRPP (M00005)
- Glycolysis (Embden-Meyerhof pathway), glucose => pyruvate (M00001)
- NAD biosynthesis, aspartate => quinolinate => NAD (M00115)
- Pentose phosphate pathway, non-oxidative phase, fructose-6P => ribose-5P (M00007)
- Citrate cycle (TCA cycle, Krebs cycle) (M00009)
- Proline biosynthesis, glutamate => proline (M00015)
- Lysine biosynthesis, succinyl-DAP pathway, aspartate => lysine (M00016)
- Threonine biosynthesis, aspartate => homoserine => threonine (M00018)
- Cytochrome c oxidase, prokaryotes (M00155)
- UDP-Glc biosynthesis, Glc => UDP-Glc (M00549)
- Glycine cleavage system (M00621)
- Isoleucine biosynthesis, threonine => 2-oxobutanoate => isoleucine (M00570)
- F-type ATPase, prokaryotes and chloroplasts (M00157)
- Phosphate acetyltransferase-acetate kinase pathway, acetyl-CoA => acetate (M00579)
- Leucine biosynthesis, 2-oxoisovalerate => 2-oxoisocaproate (M00432)
- Fatty acid biosynthesis, initiation (M00082)
- Fatty acid biosynthesis, elongation (M00083)
- Pyruvate oxidation, pyruvate => acetyl-CoA (M00307)
- beta-Oxidation (M00087)
- Phosphatidylethanolamine (PE) biosynthesis, PA => PS => PE (M00093)
- Arginine biosynthesis, ornithine => arginine (M00844)
- Glycogen biosynthesis, glucose-1P => glycogen/starch (M00854)
- Lipoic acid biosynthesis, plants and bacteria, octanoyl-ACP => dihydrolipoyl-E2/H (M00881)
- Molybdenum cofactor biosynthesis, GTP => molybdenum cofactor (M00880)
- Proline degradation, proline => glutamate (M00970)
- Proline metabolism (M00972)
- Guanine ribonucleotide degradation, GMP => Urate (M00959)
- UDP-GlcNAc biosynthesis, prokaryotes, Fru-6P => UDP-GlcNAc (M00909)
- Adenine ribonucleotide degradation, AMP => Urate (M00958)
- Thiamine salvage pathway, HMP/HET => TMP (M00899)
- UDP-MurNAc biosynthesis, Fru-6P => UDP-MurNAc (M00995)
- PreQ1 biosynthesis, GTP => 7-Aminomethyl-7-deazaguanine (M00988)
- GDP-D-Rha biosynthesis, GDP-Man => GDP-D-Rha (M01018)
